# Metabolic pathways - Listeria ivanovii subsp. ivanovii PAM 55 (part 3 of 5)
KEGG pathway liv01100
Organism: Listeria ivanovii subsp. ivanovii PAM 55 (Prokaryotes > Bacteria > Bacilli > Listeria)
Projected from a reference pathway through KEGG orthologs, so not all of it need apply to this organism.

Lysine biosynthesis, succinyl-DAP pathway, aspartate => lysine (module M00016, partly present)
4. (2S,4S)-4-Hydroxy-2,3,4,5-tetrahydrodipicolinate <=> 2,3,4,5-Tetrahydrodipicolinate. Reaction R04198 (dapB), as in step 4 of module M00525. Alternatively: Reaction R04199 (dapB), as in step 4 of module M00525.
5. 2,3,4,5-Tetrahydrodipicolinate <=> N-Succinyl-2-L-amino-6-oxoheptanedioate. Reaction R04365. No gene is listed for this step.
6. N-Succinyl-2-L-amino-6-oxoheptanedioate <=> N-Succinyl-LL-2,6-diaminoheptanedioate. N-Succinyl-LL-2,6-diaminoheptanedioate + 2-Oxoglutarate <=> N-Succinyl-2-L-amino-6-oxoheptanedioate + L-Glutamate (R04475, EC 2.6.1.17). Catalysed by acetylornithine/N-succinyldiaminopimelate aminotransferase: argD.
7. N-Succinyl-LL-2,6-diaminoheptanedioate <=> LL-2,6-Diaminoheptanedioate. N-Succinyl-LL-2,6-diaminoheptanedioate + H2O <=> Succinate + LL-2,6-Diaminoheptanedioate (R02734, EC 3.5.1.18). Catalysed by succinyl-diaminopimelate desuccinylase: LIV_0241, LIV_1586.
8. LL-2,6-Diaminoheptanedioate <=> meso-2,6-Diaminoheptanedioate. Reaction R02735 (LIV_1999), as in step 8 of module M00525.
9. meso-2,6-Diaminoheptanedioate <=> L-Lysine. Reaction R00451 (lysA), as in step 9 of module M00525.

Cobalamin biosynthesis, cobyrinate a,c-diamide => cobalamin (module M00122, partly present)
1. Cob(II)yrinate a,c diamide <=> Adenosyl cobyrinate a,c diamide. 2 ATP + 2 Cob(II)yrinate a,c diamide + [Reduced NADPH---hemoprotein reductase] <=> 2 Triphosphate + 2 Adenosyl cobyrinate a,c diamide + [Oxidized NADPH---hemoprotein reductase] (R12184, EC 2.5.1.17). Catalysed by cob(I)alamin adenosyltransferase: LIV_1140.
2. Adenosyl cobyrinate a,c diamide <=> Adenosyl cobyrinate hexaamide. Adenosyl cobyrinate a,c diamide + 4 L-Glutamine + 4 ATP + 4 H2O <=> Adenosyl cobyrinate hexaamide + 4 L-Glutamate + 4 Orthophosphate + 4 ADP (R05225, EC 6.3.5.10). Catalysed by adenosylcobyric acid synthase: cbiP (LIV_1139).
3. Adenosyl cobyrinate hexaamide <=> Adenosyl cobinamide. ATP + Adenosyl cobyrinate hexaamide + (R)-1-Aminopropan-2-ol <=> ADP + Orthophosphate + Adenosyl cobinamide (R07302, EC 6.3.1.10). Catalysed by adenosylcobinamide-phosphate synthase: LIV_1123.
4. Adenosyl cobinamide <=> Adenosyl cobinamide phosphate. Adenosyl cobinamide + ATP <=> Adenosyl cobinamide phosphate + ADP (R05221, EC 2.7.1.156). Catalysed by adenosylcobinamide kinase / adenosylcobinamide-phosphate guanylyltransferase: LIV_1079. Alternatively: Adenosyl cobinamide + GTP <=> Adenosyl cobinamide phosphate + GDP (R06558, EC 2.7.1.156). Catalysed by adenosylcobinamide kinase / adenosylcobinamide-phosphate guanylyltransferase: LIV_1079.
Alternative to steps 3-4: Adenosyl cobyrinate hexaamide <=> Adenosyl cobinamide phosphate. Adenosyl cobyrinate hexaamide + D-1-Aminopropan-2-ol O-phosphate + ATP <=> Adenosyl cobinamide phosphate + ADP + Orthophosphate (R06529, EC 6.3.1.10). Catalysed by adenosylcobinamide-phosphate synthase: LIV_1123.
5. Adenosyl cobinamide phosphate <=> Adenosine-GDP-cobinamide. Adenosyl cobinamide phosphate + GTP <=> Adenosine-GDP-cobinamide + Diphosphate (R05222, EC 2.7.7.62). Catalysed by adenosylcobinamide kinase / adenosylcobinamide-phosphate guanylyltransferase: LIV_1079.
6. New starting compound: Dimethylbenzimidazole <=> N1-(5-Phospho-alpha-D-ribosyl)-5,6-dimethylbenzimidazole. Reaction R04148. No gene is listed for this step.
7. N1-(5-Phospho-alpha-D-ribosyl)-5,6-dimethylbenzimidazole <=> alpha-Ribazole. N1-(5-Phospho-alpha-D-ribosyl)-5,6-dimethylbenzimidazole + H2O <=> alpha-Ribazole + Orthophosphate (R04594, EC 3.1.3.73). Catalysed by alpha-ribazole phosphatase: LIV_1081.
8. Adenosine-GDP-cobinamide + alpha-Ribazole <=> Cobamide coenzyme. Cobamide coenzyme + GMP <=> Adenosine-GDP-cobinamide + alpha-Ribazole (R05223, EC 2.7.8.26). Catalysed by adenosylcobinamide-GDP ribazoletransferase: LIV_1080.

Reductive citrate cycle (Arnon-Buchanan cycle) (module M00173, partly present)
1. Acetyl-CoA <=> Pyruvate. Reaction R01196 (nifJ), as in the alternative to steps 1-3 of module M00307. Alternatively: Reaction R10866 (nifJ), as in the alternative to steps 1-3 of module M00307.
2. Pyruvate <=> Phosphoenolpyruvate. ATP + Pyruvate + Orthophosphate <=> AMP + Phosphoenolpyruvate + Diphosphate (R00206, EC 2.7.9.1). Catalysed by pyruvate, orthophosphate dikinase: LIV_1843.
3. Phosphoenolpyruvate <=> Oxaloacetate. Reaction R00345. No gene is listed for this step.
Alternative to steps 2-3: Pyruvate <=> Oxaloacetate. ATP + Pyruvate + HCO3- <=> ADP + Orthophosphate + Oxaloacetate (R00344, EC 6.4.1.1). Catalysed by pyruvate carboxylase: pycA (LIV_1017).
4. Oxaloacetate <=> (S)-Malate. Reaction R00342. No gene is listed for this step.
5. (S)-Malate <=> Fumarate. (S)-Malate <=> Fumarate + H2O (R01082, EC 4.2.1.2). Catalysed by fumarate hydratase, class II: citG (LIV_2212).
6. Fumarate <=> Succinate. Reaction R02164 or R00402. No gene is listed for this step.
7. Succinate <=> Succinyl-CoA. Reaction R00405. No gene is listed for this step.
8. Succinyl-CoA <=> 2-Oxoglutarate. Reaction R01197. No gene is listed for this step.
9. 2-Oxoglutarate <=> Isocitrate. Reaction R00267 (citC), as in step 3 of module M00010.
10. Isocitrate <=> cis-Aconitate. Reaction R01900 (citB), as in step 2 of module M00010.
11. cis-Aconitate <=> Citrate. Reaction R01325 (citB), as in step 2 of module M00010.
12. Citrate <=> (3S)-Citryl-CoA. Reaction R01322. No gene is listed for this step.
13. (3S)-Citryl-CoA <=> Oxaloacetate + Acetyl-CoA. Reaction R00354. No gene is listed for this step.

Pimeloyl-ACP biosynthesis, BioC-BioH pathway, malonyl-ACP => pimeloyl-ACP (module M00572, partly present)
1. Malonyl-[acyl-carrier protein] <=> Malonyl-[acp] methyl ester. Reaction R09543. No gene is listed for this step.
2. Malonyl-[acp] methyl ester <=> 3-Ketoglutaryl-[acp] methyl ester. Malonyl-[acp] methyl ester + Malonyl-[acyl-carrier protein] <=> 3-Ketoglutaryl-[acp] methyl ester + CO2 + Acyl-carrier protein (R10115, EC 2.3.1.179). Catalysed by 3-oxoacyl-[acyl-carrier-protein] synthase II: LIV_2188.
3. 3-Ketoglutaryl-[acp] methyl ester <=> 3-Hydroxyglutaryl-[acp] methyl ester. 3-Ketoglutaryl-[acp] methyl ester + NADPH + H+ <=> 3-Hydroxyglutaryl-[acp] methyl ester + NADP+ (R10116, EC 1.1.1.100). Catalysed by 3-oxoacyl-[acyl-carrier protein] reductase: LIV_0350, LIV_1345, fabG.
4. 3-Hydroxyglutaryl-[acp] methyl ester <=> Enoylglutaryl-[acp] methyl ester. 3-Hydroxyglutaryl-[acp] methyl ester <=> Enoylglutaryl-[acp] methyl ester + H2O (R10117, EC 4.2.1.59). Catalysed by 3-hydroxyacyl-[acyl-carrier-protein] dehydratase: LIV_2434.
5. Enoylglutaryl-[acp] methyl ester <=> Glutaryl-[acp] methyl ester. Enoylglutaryl-[acp] methyl ester + NADPH + H+ <=> Glutaryl-[acp] methyl ester + NADP+ (R10118, EC 1.3.1.10). Catalysed by enoyl-[acyl-carrier protein] reductase I: LIV_0917.
6. Glutaryl-[acp] methyl ester <=> 3-Ketopimeloyl-[acp] methyl ester. Glutaryl-[acp] methyl ester + Malonyl-[acyl-carrier protein] <=> 3-Ketopimeloyl-[acp] methyl ester + CO2 + Acyl-carrier protein (R10119, EC 2.3.1.179). Catalysed by 3-oxoacyl-[acyl-carrier-protein] synthase II: LIV_2188.
7. 3-Ketopimeloyl-[acp] methyl ester <=> 3-Hydroxypimeloyl-[acp] methyl ester. 3-Ketopimeloyl-[acp] methyl ester + NADPH + H+ <=> 3-Hydroxypimeloyl-[acp] methyl ester + NADP+ (R10120, EC 1.1.1.100). Catalysed by 3-oxoacyl-[acyl-carrier protein] reductase: LIV_0350, LIV_1345, fabG.
8. 3-Hydroxypimeloyl-[acp] methyl ester <=> Enoylpimeloyl-[acp] methyl ester. 3-Hydroxypimeloyl-[acp] methyl ester <=> Enoylpimeloyl-[acp] methyl ester + H2O (R10121, EC 4.2.1.59). Catalysed by 3-hydroxyacyl-[acyl-carrier-protein] dehydratase: LIV_2434.
9. Enoylpimeloyl-[acp] methyl ester <=> Pimeloyl-[acyl-carrier protein] methyl ester. Enoylpimeloyl-[acp] methyl ester + NADPH + H+ <=> Pimeloyl-[acyl-carrier protein] methyl ester + NADP+ (R10122, EC 1.3.1.10). Catalysed by enoyl-[acyl-carrier protein] reductase I: LIV_0917.
10. Pimeloyl-[acyl-carrier protein] methyl ester <=> Pimeloyl-[acyl-carrier protein]. Reaction R09725. No gene is listed for this step.

Cobalamin biosynthesis, aerobic, uroporphyrinogen III => precorrin 2 => cobyrinate a,c-diamide (module M00925, partly present)
1. Uroporphyrinogen III <=> Precorrin 2. Reaction R03194 (LIV_1132), as in step 1 of module M00924.
2. Precorrin 2 <=> Precorrin 3A. S-Adenosyl-L-methionine + Precorrin 2 <=> S-Adenosyl-L-homocysteine + Precorrin 3A + H+ (R03948, EC 2.1.1.130). Catalysed by precorrin-2/cobalt-factor-2 C20-methyltransferase: cbiL.
3. Precorrin 3A <=> Precorrin 3B. Reaction R05217. No gene is listed for this step.
4. Precorrin 3B <=> Precorrin 4. S-Adenosyl-L-methionine + Precorrin 3B <=> S-Adenosyl-L-homocysteine + Precorrin 4 (R05180, EC 2.1.1.131). Catalysed by precorrin-3B C17-methyltransferase / cobalt-factor III methyltransferase: cbiH.
5. Precorrin 4 <=> Precorrin 5. S-Adenosyl-L-methionine + Precorrin 4 <=> S-Adenosyl-L-homocysteine + Precorrin 5 (R05181, EC 2.1.1.133). Catalysed by precorrin-4/cobalt-precorrin-4 C11-methyltransferase: cbiF.
6. Precorrin 5 <=> Precorrin 6X. Reaction R05219. No gene is listed for this step.
7. Precorrin 6X <=> Precorrin 6Y. Precorrin 6Y + NADP+ <=> Precorrin 6X + NADPH + H+ (R05150, EC 1.3.1.54). Catalysed by precorrin-6A/cobalt-precorrin-6A reductase: LIV_1131.
8. Precorrin 6Y <=> Precorrin 8X. Reaction R05149. No gene is listed for this step.
9. Precorrin 8X <=> Hydrogenobyrinate (R05177, EC 5.4.99.61). Catalysed by precorrin-8X/cobalt-precorrin-8 methylmutase: LIV_1124.
10. Hydrogenobyrinate <=> Hydrogenobyrinate a,c diamide. Hydrogenobyrinate + 2 L-Glutamine + 2 ATP + 2 H2O <=> Hydrogenobyrinate a,c diamide + 2 Orthophosphate + 2 L-Glutamate + 2 ADP (R05224, EC 6.3.5.9). Catalysed by cobyrinic acid a,c-diamide synthase: cbiA.
11. Hydrogenobyrinate a,c diamide <=> Cob(II)yrinate a,c diamide. Reaction R05227. No gene is listed for this step.

De novo pyrimidine biosynthesis, glutamine (+ PRPP) => UMP (module M00051, partly present)
1. L-Glutamine <=> Carbamoyl phosphate. 2 ATP + L-Glutamine + HCO3- + H2O <=> 2 ADP + Orthophosphate + L-Glutamate + Carbamoyl phosphate (R00575, EC 6.3.5.5). Catalysed by carbamoyl-phosphate synthase large subunit: pyrAB (LIV_1811); carbamoyl-phosphate synthase small subunit: pyrAa (LIV_1812).
2. Carbamoyl phosphate <=> N-Carbamoyl-L-aspartate. Carbamoyl phosphate + L-Aspartate <=> Orthophosphate + N-Carbamoyl-L-aspartate (R01397, EC 2.1.3.2). Catalysed by aspartate carbamoyltransferase catalytic subunit: pyrB (LIV_1814).
3. N-Carbamoyl-L-aspartate <=> (S)-Dihydroorotate. (S)-Dihydroorotate + H2O <=> N-Carbamoyl-L-aspartate (R01993, EC 3.5.2.3). Catalysed by dihydroorotase: pyrC (LIV_1813).
4. (S)-Dihydroorotate <=> Orotate. (S)-Dihydroorotate + NAD+ <=> Orotate + H+ + NADH (R01869, EC 1.3.1.14). Catalysed by dihydroorotate dehydrogenase electron transfer subunit: pyrDII (LIV_1810); dihydroorotate dehydrogenase (NAD+) catalytic subunit: pyrD (LIV_1809).
5. Orotate + 5-Phospho-alpha-D-ribose 1-diphosphate <=> Orotidine 5'-phosphate. Orotidine 5'-phosphate + Diphosphate <=> Orotate + 5-Phospho-alpha-D-ribose 1-diphosphate (R01870, EC 2.4.2.10). Catalysed by orotate phosphoribosyltransferase: pyrE (LIV_1807).
6. Orotidine 5'-phosphate <=> UMP. Orotidine 5'-phosphate <=> UMP + CO2 (R00965, EC 4.1.1.23). Catalysed by orotidine-5'-phosphate decarboxylase: pyrF (LIV_1808).

C5 isoprenoid biosynthesis, mevalonate pathway (module M00095, partly present)
1. Acetyl-CoA <=> Acetoacetyl-CoA. 2 Acetyl-CoA <=> CoA + Acetoacetyl-CoA (R00238, EC 2.3.1.9). Catalysed by acetyl-CoA C-acetyltransferase: LIV_1373.
2. Acetoacetyl-CoA + Acetyl-CoA <=> (S)-3-Hydroxy-3-methylglutaryl-CoA. (S)-3-Hydroxy-3-methylglutaryl-CoA + CoA <=> Acetyl-CoA + H2O + Acetoacetyl-CoA (R01978, EC 2.3.3.10). Catalysed by hydroxymethylglutaryl-CoA synthase: LIV_1374.
3. (S)-3-Hydroxy-3-methylglutaryl-CoA <=> (R)-Mevalonate. Reaction R02082. No gene is listed for this step.
4. (R)-Mevalonate <=> (R)-5-Phosphomevalonate. ATP + (R)-Mevalonate <=> ADP + (R)-5-Phosphomevalonate (R02245, EC 2.7.1.36). Catalysed by mevalonate kinase: LIV_0010.
5. (R)-5-Phosphomevalonate <=> (R)-5-Diphosphomevalonate. ATP + (R)-5-Phosphomevalonate <=> ADP + (R)-5-Diphosphomevalonate (R03245, EC 2.7.4.2). Catalysed by phosphomevalonate kinase: LIV_0012.
6. (R)-5-Diphosphomevalonate <=> Isopentenyl diphosphate. ATP + (R)-5-Diphosphomevalonate <=> ADP + Orthophosphate + Isopentenyl diphosphate + CO2 (R01121, EC 4.1.1.33). Catalysed by diphosphomevalonate decarboxylase: LIV_0011.
7. Isopentenyl diphosphate <=> Dimethylallyl diphosphate (R01123, EC 5.3.3.2). Catalysed by isopentenyl-diphosphate Delta-isomerase: LIV_1334.

C5 isoprenoid biosynthesis, non-mevalonate pathway (module M00096, partly present)
1. D-Glyceraldehyde 3-phosphate + Pyruvate <=> 1-Deoxy-D-xylulose 5-phosphate. Pyruvate + D-Glyceraldehyde 3-phosphate <=> 1-Deoxy-D-xylulose 5-phosphate + CO2 (R05636, EC 2.2.1.7). Catalysed by 1-deoxy-D-xylulose-5-phosphate synthase: tktB (LIV_1316).
2. 1-Deoxy-D-xylulose 5-phosphate <=> 2-C-Methyl-D-erythritol 4-phosphate. 2-C-Methyl-D-erythritol 4-phosphate + NADP+ <=> 1-Deoxy-D-xylulose 5-phosphate + NADPH + H+ (R05688, EC 1.1.1.267). Catalysed by 1-deoxy-D-xylulose-5-phosphate reductoisomerase: LIV_1268.
3. 2-C-Methyl-D-erythritol 4-phosphate <=> 4-(Cytidine 5'-diphospho)-2-C-methyl-D-erythritol. 2-C-Methyl-D-erythritol 4-phosphate + CTP <=> 4-(Cytidine 5'-diphospho)-2-C-methyl-D-erythritol + Diphosphate (R05633, EC 2.7.7.60). Catalysed by 2-C-methyl-D-erythritol 4-phosphate cytidylyltransferase: LIV_0205.
4. 4-(Cytidine 5'-diphospho)-2-C-methyl-D-erythritol <=> 2-Phospho-4-(cytidine 5'-diphospho)-2-C-methyl-D-erythritol. 4-(Cytidine 5'-diphospho)-2-C-methyl-D-erythritol + ATP <=> 2-Phospho-4-(cytidine 5'-diphospho)-2-C-methyl-D-erythritol + ADP (R05634, EC 2.7.1.148). Catalysed by 4-diphosphocytidyl-2-C-methyl-D-erythritol kinase: LIV_0160.
5. 2-Phospho-4-(cytidine 5'-diphospho)-2-C-methyl-D-erythritol <=> 2-C-Methyl-D-erythritol 2,4-cyclodiphosphate. Reaction R05637. No gene is listed for this step.
6. 2-C-Methyl-D-erythritol 2,4-cyclodiphosphate <=> 1-Hydroxy-2-methyl-2-butenyl 4-diphosphate. Reaction R08689 or R10859. No gene is listed for this step.
7. 1-Hydroxy-2-methyl-2-butenyl 4-diphosphate <=> Isopentenyl diphosphate. Reaction R05884. No gene is listed for this step.
8. Isopentenyl diphosphate <=> Dimethylallyl diphosphate. Reaction R01123 (LIV_1334), as in step 7 of module M00095.

Phenylalanine biosynthesis, chorismate => phenylpyruvate => phenylalanine (module M00024, partly present)
1. Chorismate <=> Prephenate (R01715, EC 5.4.99.5). Catalysed by chorismate mutase: LIV_1906; 3-deoxy-7-phosphoheptulonate synthase / chorismate mutase: aroA.
2. Prephenate <=> Phenylpyruvate. Prephenate <=> Phenylpyruvate + H2O + CO2 (R01373, EC 4.2.1.51). Catalysed by prephenate dehydratase: LIV_1492.
3. Phenylpyruvate <=> L-Phenylalanine. L-Phenylalanine + 2-Oxoglutarate <=> Phenylpyruvate + L-Glutamate (R00694, EC 2.6.1.1, 2.6.1.9). Catalysed by aspartate aminotransferase: aspB (LIV_1877); histidinol-phosphate aminotransferase: hisC.

Tyrosine biosynthesis, chorismate => HPP => tyrosine (module M00025, partly present)
1. Chorismate <=> Prephenate. Reaction R01715 (LIV_1906, aroA), as in step 1 of module M00024.
2. Prephenate <=> 3-(4-Hydroxyphenyl)pyruvate. Prephenate + NAD+ <=> 3-(4-Hydroxyphenyl)pyruvate + CO2 + NADH + H+ (R01728, EC 1.3.1.12). Catalysed by prephenate dehydrogenase: tyrA (LIV_1904).
3. 3-(4-Hydroxyphenyl)pyruvate <=> L-Tyrosine. L-Tyrosine + 2-Oxoglutarate <=> 3-(4-Hydroxyphenyl)pyruvate + L-Glutamate (R00734, EC 2.6.1.1, 2.6.1.9). Catalysed by aspartate aminotransferase: aspB; histidinol-phosphate aminotransferase: hisC.

GABA (gamma-Aminobutyrate) shunt (module M00027, partly present)
1. L-Glutamate <=> 4-Aminobutanoate. L-Glutamate <=> 4-Aminobutanoate + CO2 (R00261, EC 4.1.1.15). Catalysed by glutamate decarboxylase: LIV_2275, LIV_2340.
2. 4-Aminobutanoate <=> Succinate semialdehyde. Reaction R01648 or R10178. No gene is listed for this step.
3. Succinate semialdehyde <=> Succinate. Succinate semialdehyde + NAD+ + H2O <=> Succinate + NADH + H+ (R00713, EC 1.2.1.16). Catalysed by succinate-semialdehyde dehydrogenase / glutarate-semialdehyde dehydrogenase: LIV_0855. Alternatively: Succinate semialdehyde + NADP+ + H2O <=> Succinate + NADPH + H+ (R00714, EC 1.2.1.16, 1.2.1.79). Catalysed by succinate-semialdehyde dehydrogenase / glutarate-semialdehyde dehydrogenase: LIV_0855.

Isoleucine biosynthesis, pyruvate => 2-oxobutanoate (module M00535, partly present)
1. Pyruvate <=> (R)-2-Methylmalate. Reaction R07399. No gene is listed for this step.
2. (R)-2-Methylmalate <=> 2-Methylmaleate. (R)-2-Methylmalate <=> 2-Methylmaleate + H2O (R03896, EC 4.2.1.35). Catalysed by 3-isopropylmalate/(R)-2-methylmalate dehydratase large subunit: leuC; 3-isopropylmalate/(R)-2-methylmalate dehydratase small subunit: leuD.
3. 2-Methylmaleate <=> D-erythro-3-Methylmalate. 2-Methylmaleate + H2O <=> D-erythro-3-Methylmalate (R03898, EC 4.2.1.35). Catalysed by 3-isopropylmalate/(R)-2-methylmalate dehydratase large subunit: leuC; 3-isopropylmalate/(R)-2-methylmalate dehydratase small subunit: leuD.
4. D-erythro-3-Methylmalate <=> 2-Oxobutanoate. 2-Oxobutanoate + CO2 + NADH + H+ <=> D-erythro-3-Methylmalate + NAD+ (R00994, EC 1.1.1.85). Catalysed by 3-isopropylmalate dehydrogenase: leuB.

Cysteine biosynthesis, methionine => cysteine (module M00609, partly present)
1. L-Methionine <=> S-Adenosyl-L-methionine. Orthophosphate + Diphosphate + S-Adenosyl-L-methionine <=> ATP + L-Methionine + H2O (R00177, EC 2.5.1.6). Catalysed by S-adenosylmethionine synthetase: metK (LIV_1640).
2. S-Adenosyl-L-methionine <=> S-Adenosyl-L-homocysteine. Reaction R10404. No gene is listed for this step.
3. S-Adenosyl-L-homocysteine <=> S-Ribosyl-L-homocysteine. S-Adenosyl-L-homocysteine + H2O <=> S-Ribosyl-L-homocysteine + Adenine (R00194, EC 3.2.2.9). Catalysed by adenosylhomocysteine nucleosidase: LIV_1450.
4. S-Ribosyl-L-homocysteine <=> L-Homocysteine. S-Ribosyl-L-homocysteine <=> (S)-4,5-Dihydroxypentane-2,3-dione + L-Homocysteine (R01291, EC 4.4.1.21). Catalysed by S-ribosylhomocysteine lyase: LIV_1241.
5. L-Homocysteine <=> L-Cystathionine. Reaction R10305. No gene is listed for this step.
6. L-Cystathionine <=> L-Cysteine. Reaction R01001. No gene is listed for this step.

Serine biosynthesis, glycerate-3P => serine (module M00020, partly present)
1. 3-Phospho-D-glycerate <=> 3-Phosphonooxypyruvate. 3-Phospho-D-glycerate + NAD+ <=> 3-Phosphonooxypyruvate + NADH + H+ (R01513, EC 1.1.1.95). Catalysed by D-3-phosphoglycerate dehydrogenase / 2-oxoglutarate reductase: LIV_2757.
2. 3-Phosphonooxypyruvate <=> O-Phospho-L-serine. O-Phospho-L-serine + 2-Oxoglutarate <=> 3-Phosphonooxypyruvate + L-Glutamate (R04173, EC 2.6.1.52). Catalysed by phosphoserine aminotransferase: serC (LIV_2758).
3. O-Phospho-L-serine <=> L-Serine. Reaction R00582. No gene is listed for this step.

Galactose degradation, Leloir pathway, galactose => alpha-D-glucose-1P (module M00632, partly present)
1. D-Galactose <=> alpha-D-Galactose (R10619, EC 5.1.3.3). Catalysed by aldose 1-epimerase: LIV_2383.
2. alpha-D-Galactose <=> alpha-D-Galactose 1-phosphate. Reaction R01092. No gene is listed for this step.
3. alpha-D-Galactose 1-phosphate + UDP-glucose <=> UDP-alpha-D-galactose + D-Glucose 1-phosphate. Reaction R00955. No gene is listed for this step.
4. UDP-alpha-D-galactose <=> UDP-glucose. UDP-glucose <=> UDP-alpha-D-galactose (R00291, EC 5.1.3.2). Catalysed by UDP-glucose 4-epimerase: galE (LIV_2384).

GDP-Man biosynthesis, Fru-6P => GDP-Man (module M01000, partly present)
1. D-Fructose 6-phosphate <=> D-Mannose 6-phosphate. D-Mannose 6-phosphate <=> D-Fructose 6-phosphate (R00772, EC 5.3.1.8). Catalysed by mannose-6-phosphate isomerase: LIV_2101.
2. D-Mannose 6-phosphate <=> D-Mannose 1-phosphate (R01818, EC 5.4.2.8). Catalysed by phosphomannomutase: LIV_0803.
3. D-Mannose 1-phosphate <=> GDP-mannose. Reaction R00885. No gene is listed for this step.

Further reactions
3-Oxohexanoyl-CoA <=> Butanoyl-CoA + Acetyl-CoA. Acetyl-CoA + Butanoyl-CoA <=> CoA + 3-Oxohexanoyl-CoA (R01177, EC 2.3.1.9). Catalysed by acetyl-CoA C-acetyltransferase: LIV_1373.
Propenoyl-CoA <=> Propanoyl-CoA. Propanoyl-CoA + NADP+ <=> Propenoyl-CoA + NADPH + H+ (R00919, EC 1.3.1.-). Catalysed by acrylyl-CoA reductase (NADPH): LIV_0706.
Catechol <=> 2-Hydroxymuconate semialdehyde. Catechol + Oxygen <=> 2-Hydroxymuconate semialdehyde (R00816, EC 1.13.11.2). Catalysed by catechol 2,3-dioxygenase: LIV_0592.
2-Hydroxymuconate <=> gamma-Oxalocrotonate (R03966, EC 5.3.2.6). Catalysed by 4-oxalocrotonate tautomerase: LIV_2477.
Acetaldehyde <=> Acetyl-CoA. Acetaldehyde + CoA + NAD+ <=> Acetyl-CoA + NADH + H+ (R00228, EC 1.2.1.10). Catalysed by acetaldehyde dehydrogenase (acetylating): LIV_1111; acetaldehyde dehydrogenase / alcohol dehydrogenase: LIV_1600.
4-Methylcatechol <=> 2-Hydroxy-5-methyl-cis,cis-muconic semialdehyde. 4-Methylcatechol + Oxygen <=> 2-Hydroxy-5-methyl-cis,cis-muconic semialdehyde (R05295, EC 1.13.11.2). Catalysed by catechol 2,3-dioxygenase: LIV_0592.
2-Hydroxy-5-methyl-cis,cis-muconate <=> 2-Oxo-5-methyl-cis-muconate (R05389, EC 5.3.2.6). Catalysed by 4-oxalocrotonate tautomerase: LIV_2477.
Propanal <=> Propanoyl-CoA. Propanal + NAD+ + CoA <=> Propanoyl-CoA + NADH + H+ (R09097, EC 1.2.1.87). Catalysed by propionaldehyde dehydrogenase: LIV_1097.
2-Oxoglutarate <=> L-Glutamate. L-Glutamate + NADP+ + H2O <=> 2-Oxoglutarate + Ammonia + NADPH + H+ (R00248, EC 1.4.1.13, 1.4.1.4). Catalysed by glutamate dehydrogenase (NADP+): LIV_0488; glutamate synthase (NADPH) large chain: LIV_1710; glutamate synthase (NADPH) small chain: LIV_1709.
5'-Methylthioadenosine <=> 5-Methylthio-D-ribose. 5'-Methylthioadenosine + H2O <=> Adenine + 5-Methylthio-D-ribose (R01401, EC 3.2.2.9). Catalysed by adenosylhomocysteine nucleosidase: LIV_1450.
15-cis-Phytoene <=> all-trans-Phytofluene. 15-cis-Phytoene + Acceptor <=> all-trans-Phytofluene + Reduced acceptor (R09692, EC 1.3.99.28, 1.3.99.29, 1.3.99.31). Catalysed by phytoene desaturase: LIV_0945.
all-trans-Phytofluene <=> all-trans-zeta-Carotene. all-trans-Phytofluene + Acceptor <=> all-trans-zeta-Carotene + Reduced acceptor (R04787, EC 1.3.99.28, 1.3.99.29, 1.3.99.31). Catalysed by phytoene desaturase: LIV_0945.
all-trans-zeta-Carotene <=> all-trans-Neurosporene. all-trans-zeta-Carotene + Reduced acceptor + Oxygen <=> all-trans-Neurosporene + 2 H2O + Acceptor (R04798, EC 1.3.99.26, 1.3.99.28, 1.3.99.31). Catalysed by phytoene desaturase: LIV_0945.
all-trans-Neurosporene <=> Lycopene. all-trans-Neurosporene + Reduced acceptor + Oxygen <=> Lycopene + Acceptor + 2 H2O (R04800, EC 1.3.99.26, 1.3.99.31). Catalysed by phytoene desaturase: LIV_0945.
CTP + D-Ribitol 5-phosphate <=> CDP-ribitol. CTP + D-Ribitol 5-phosphate <=> Diphosphate + CDP-ribitol (R02921, EC 2.7.7.40). Catalysed by D-ribitol-5-phosphate cytidylyltransferase: LIV_1027.
5-Oxopentanoate <=> Glutarate. 5-Oxopentanoate + NAD+ + H2O <=> Glutarate + NADH + H+ (R02401, EC 1.2.1.20). Catalysed by succinate-semialdehyde dehydrogenase / glutarate-semialdehyde dehydrogenase: LIV_0855.
D-Glycerate <=> 2-Phospho-D-glycerate. D-Glycerate + ATP <=> 2-Phospho-D-glycerate + ADP (R08572, EC 2.7.1.165). Catalysed by glycerate 2-kinase: LIV_2765.
Uridine <=> alpha-D-Ribose 1-phosphate. Uridine + Orthophosphate <=> Uracil + alpha-D-Ribose 1-phosphate (R01876, EC 2.4.2.2). Catalysed by pyrimidine-nucleoside phosphorylase: pdp (LIV_1974).
Guanosine <=> alpha-D-Ribose 1-phosphate. Guanosine + Orthophosphate <=> Guanine + alpha-D-Ribose 1-phosphate (R02147, EC 2.4.2.1). Catalysed by purine-nucleoside phosphorylase: pnp (LIV_1933), LIV_2734; purine-nucleoside phosphorylase: deoD (LIV_1832).
D-Ribulose 1-phosphate <=> Glycerone phosphate. D-Ribulose 1-phosphate <=> Glycerone phosphate + Glycolaldehyde (R12696, EC 4.1.2.17). Catalysed by L-fuculose-phosphate aldolase: LIV_0080, LIV_2081.
5-Amino-6-(5'-phospho-D-ribitylamino)uracil <=> 5-Amino-6-(1-D-ribitylamino)uracil. 5-Amino-6-(5'-phospho-D-ribitylamino)uracil + H2O <=> 5-Amino-6-(1-D-ribitylamino)uracil + Orthophosphate (R07280, EC 3.1.3.104). Catalysed by 5-amino-6-(5-phospho-D-ribitylamino)uracil phosphatase: LIV_2248.
Riboflavin <=> FMN. ATP + Riboflavin <=> ADP + FMN (R00549, EC 2.7.1.26). Catalysed by riboflavin kinase / FMN adenylyltransferase: ribC (LIV_1280).
FMN <=> FAD. ATP + FMN <=> Diphosphate + FAD (R00161, EC 2.7.7.2). Catalysed by riboflavin kinase / FMN adenylyltransferase: ribC.
Adenylyl-[sulfur-carrier protein] <=> Thiocarboxy-[sulfur-carrier protein]. [Enzyme]-S-sulfanylcysteine + Adenylyl-[sulfur-carrier protein] + Reduced acceptor <=> AMP + Thiocarboxy-[sulfur-carrier protein] + [Enzyme]-cysteine + Acceptor (R07461, EC 2.8.1.4). Catalysed by tRNA uracil 4-sulfurtransferase: LIV_1549.
2-Methoxy-6-all-trans-polyprenyl-1,4-benzoquinol <=> 5-Methoxy-2-methyl-3-(all-trans-polyprenyl)benzene-1,4-diol. S-Adenosyl-L-methionine + 2-Methoxy-6-all-trans-polyprenyl-1,4-benzoquinol <=> S-Adenosyl-L-homocysteine + 5-Methoxy-2-methyl-3-(all-trans-polyprenyl)benzene-1,4-diol (R09737, EC 2.1.1.201). Catalysed by demethylmenaquinone methyltransferase / 2-methoxy-6-polyprenyl-1,4-benzoquinol methylase: menH.
Xylitol <=> D-Xylulose. Xylitol + NAD+ <=> D-Xylulose + NADH + H+ (R01896, EC 1.1.1.14). Catalysed by L-iditol 2-dehydrogenase: LIV_0411, LIV_2583, LIV_2584.
D-Xylulose <=> D-Xylulose 5-phosphate. ATP + D-Xylulose <=> ADP + D-Xylulose 5-phosphate (R01639, EC 2.7.1.17). Catalysed by xylulokinase: xylB (LIV_0506).
Oxaloacetate + Propanoyl-CoA <=> 2-Methylcitrate. 2-Methylcitrate + CoA <=> Propanoyl-CoA + Oxaloacetate + H2O (R00931, EC 2.3.3.5). Catalysed by 2-methylcitrate synthase: citZ.
(Z)-But-2-ene-1,2,3-tricarboxylate <=> (2S,3R)-3-Hydroxybutane-1,2,3-tricarboxylate. (2S,3R)-3-Hydroxybutane-1,2,3-tricarboxylate <=> (Z)-But-2-ene-1,2,3-tricarboxylate + H2O (R04425, EC 4.2.1.99). Catalysed by aconitate hydratase A / 2-methylisocitrate dehydratase: citB.
L-Leucine <=> 4-Methyl-2-oxopentanoate. L-Leucine + 2-Oxoglutarate <=> 4-Methyl-2-oxopentanoate + L-Glutamate (R01090, EC 2.6.1.42). Catalysed by branched-chain amino acid aminotransferase: LIV_0925.
4-Methyl-2-oxopentanoate + Thiamin diphosphate <=> 3-Methyl-1-hydroxybutyl-ThPP + CO2 (R07601, EC 1.2.4.4). Catalysed by 2-oxoisovalerate dehydrogenase E1 component subunit alpha: LIV_1323; 2-oxoisovalerate dehydrogenase E1 component subunit beta: LIV_1324.
3-Methyl-1-hydroxybutyl-ThPP + Enzyme N6-(lipoyl)lysine <=> [Dihydrolipoyllysine-residue (2-methylpropanoyl)transferase] S-(3-methylbutanoyl)dihydrolipoyllysine + Thiamin diphosphate (R07602, EC 1.2.4.4). Catalysed by 2-oxoisovalerate dehydrogenase E1 component subunit alpha: LIV_1323; 2-oxoisovalerate dehydrogenase E1 component subunit beta: LIV_1324.
[Dihydrolipoyllysine-residue (2-methylpropanoyl)transferase] S-(3-methylbutanoyl)dihydrolipoyllysine <=> 3-Methylbutanoyl-CoA + Enzyme N6-(dihydrolipoyl)lysine. 3-Methylbutanoyl-CoA + Enzyme N6-(dihydrolipoyl)lysine <=> CoA + [Dihydrolipoyllysine-residue (2-methylpropanoyl)transferase] S-(3-methylbutanoyl)dihydrolipoyllysine (R04097, EC 2.3.1.168). Catalysed by 2-oxoisovalerate dehydrogenase E2 component (dihydrolipoyl transacylase): LIV_1325.
Oxaloacetate <=> L-Aspartate. L-Aspartate + 2-Oxoglutarate <=> Oxaloacetate + L-Glutamate (R00355, EC 2.6.1.1). Catalysed by aspartate aminotransferase: aspB.
Anthraniloyl-CoA <=> 2-Methylquinolin-4-ol. Anthraniloyl-CoA + 2 Malonyl-CoA <=> 2-Methylquinolin-4-ol + 3 CO2 + 3 CoA (R12049, EC 2.3.1.-). Catalysed by acyl carrier protein: acpA (LIV_1782).
Indoleglycerol phosphate <=> Indole. Indoleglycerol phosphate <=> Indole + D-Glyceraldehyde 3-phosphate (R02340, EC 4.2.1.20). Catalysed by tryptophan synthase alpha chain: trpA; tryptophan synthase beta chain: trpB.
Acetate <=> Acetyl-CoA. ATP + Acetate + CoA <=> AMP + Diphosphate + Acetyl-CoA (R00235, EC 6.2.1.1). Catalysed by acetyl-CoA synthetase: LIV_2675.
5,10-Methylenetetrahydrofolate <=> 5-Methyltetrahydrofolate. 5-Methyltetrahydrofolate + NAD+ <=> 5,10-Methylenetetrahydrofolate + NADH + H+ (R07168, EC 1.5.1.54). Catalysed by methionine synthase / methylenetetrahydrofolate reductase (NADH): LIV_1653.
2-Oxo-3-hydroxy-4-phosphobutanoate <=> O-Phospho-4-hydroxy-L-threonine. O-Phospho-4-hydroxy-L-threonine + 2-Oxoglutarate <=> 2-Oxo-3-hydroxy-4-phosphobutanoate + L-Glutamate (R05085, EC 2.6.1.52). Catalysed by phosphoserine aminotransferase: serC.
Adenosine <=> Inosine. Adenosine + H2O <=> Inosine + Ammonia (R01560, EC 3.5.4.4). Catalysed by adenosine deaminase: LIV_0695, LIV_2735.
Inosine <=> Hypoxanthine. Inosine + Orthophosphate <=> Hypoxanthine + alpha-D-Ribose 1-phosphate (R01863, EC 2.4.2.1). Catalysed by purine-nucleoside phosphorylase: pnp, LIV_2734; purine-nucleoside phosphorylase: deoD.
Thiamin monophosphate <=> Thiamine. Thiamin monophosphate + H2O <=> Thiamine + Orthophosphate (R02135, EC 3.1.3.100). Catalysed by ribosome biogenesis GTPase / thiamine phosphate phosphatase: LIV_1283, LIV_1795.
Thiamine <=> Thiamin diphosphate. ATP + Thiamine <=> AMP + Thiamin diphosphate (R00619, EC 2.7.6.2). Catalysed by thiamine pyrophosphokinase: LIV_1793.
3-Ureidopropionate <=> beta-Alanine. 3-Ureidopropionate + H2O <=> beta-Alanine + CO2 + Ammonia (R00905, EC 3.5.1.6). Catalysed by beta-ureidopropionase / N-carbamoyl-L-amino-acid hydrolase: LIV_0463.
(R)-3-Ureidoisobutyrate <=> (R)-3-Amino-2-methylpropanoate. (R)-3-Ureidoisobutyrate + H2O <=> (R)-3-Amino-2-methylpropanoate + CO2 + Ammonia (R04666, EC 3.5.1.6). Catalysed by beta-ureidopropionase / N-carbamoyl-L-amino-acid hydrolase: LIV_0463.
L-Threonine <=> 2-Oxobutanoate. L-Threonine <=> 2-Oxobutanoate + Ammonia (R00996, EC 4.3.1.19). Catalysed by threonine dehydratase: ilvA (LIV_1972).
Ammonia <=> L-Glutamine. ATP + L-Glutamate + Ammonia <=> ADP + Orthophosphate + L-Glutamine (R00253, EC 6.3.1.2). Catalysed by glutamine synthetase: glnA (LIV_1250).
3-Oxopropanoate <=> Acetyl-CoA. 3-Oxopropanoate + CoA + NAD+ <=> Acetyl-CoA + CO2 + NADH + H+ (R00705, EC 1.2.1.18, 1.2.1.27). Catalysed by malonate-semialdehyde dehydrogenase (acetylating) / methylmalonate-semialdehyde dehydrogenase: LIV_0309.
3-Oxopropanoate <=> Acetyl-CoA. 3-Oxopropanoate + CoA + NADP+ <=> Acetyl-CoA + CO2 + NADPH + H+ (R00706, EC 1.2.1.18). Catalysed by malonate-semialdehyde dehydrogenase (acetylating) / methylmalonate-semialdehyde dehydrogenase: LIV_0309.
O-Phospho-L-homoserine <=> L-Threonine. O-Phospho-L-homoserine + H2O <=> L-Threonine + Orthophosphate (R01466, EC 4.2.3.1). Catalysed by threonine synthase: thrC (LIV_2456).
Reduced FMN <=> FMN. Reduced FMN + NAD+ <=> FMN + NADH + H+ (R05705, EC 1.5.1.39). Catalysed by FMN reductase [NAD(P)H]: LIV_2102.
Ascorbate <=> L-Ascorbate 6-phosphate. Protein N(pi)-phospho-L-histidine + Ascorbate <=> Protein histidine + L-Ascorbate 6-phosphate (R07671, EC 2.7.1.194). Catalysed by ascorbate PTS system EIIA or EIIAB component: LIV_2562; ascorbate PTS system EIIB component: LIV_2561; ascorbate PTS system EIIC component: LIV_2560.
L-Serine <=> Pyruvate. L-Serine <=> Pyruvate + Ammonia (R00220, EC 4.3.1.17, 4.3.1.19). Catalysed by L-serine dehydratase: LIV_1788, LIV_1789; threonine dehydratase: ilvA.
L-Glutamate + L-Cysteine <=> gamma-L-Glutamyl-L-cysteine. ATP + L-Glutamate + L-Cysteine <=> ADP + Orthophosphate + gamma-L-Glutamyl-L-cysteine (R00894, EC 6.3.2.2). Catalysed by glutamate---cysteine ligase / glutathione synthase: LIV_2726.
UDP-N-acetyl-alpha-D-glucosamine <=> UDP-N-acetyl-2-amino-2-deoxy-D-glucuronate. UDP-N-acetyl-alpha-D-glucosamine + 2 NAD+ + H2O <=> UDP-N-acetyl-2-amino-2-deoxy-D-glucuronate + 2 NADH + 2 H+ (R00421, EC 1.1.1.136). Catalysed by UDP-N-acetyl-D-glucosamine dehydrogenase: LIV_2638.
Decaprenol phosphate + UDP-N-acetyl-D-glucosamine <=> GlcNAc-pyrophosphoryldecaprenol. UDP-N-acetyl-D-glucosamine + Decaprenol phosphate <=> UMP + GlcNAc-pyrophosphoryldecaprenol (R12075, EC 2.7.8.35). Catalysed by UDP-GlcNAc:undecaprenyl-phosphate/decaprenyl-phosphate GlcNAc-1-phosphate transferase: LIV_0905, LIV_2429.
1D-myo-Inositol 3-phosphate <=> myo-Inositol. 1D-myo-Inositol 3-phosphate + H2O <=> myo-Inositol + Orthophosphate (R01187, EC 3.1.3.25). Catalysed by myo-inositol-1(or 4)-monophosphatase: LIV_1010.
1-Acyl-sn-glycerol 3-phosphate <=> Phosphatidate. Phosphatidate + CoA <=> 1-Acyl-sn-glycerol 3-phosphate + Acyl-CoA (R02241, EC 2.3.1.51). Catalysed by 1-acyl-sn-glycerol-3-phosphate acyltransferase: LIV_1613.
(S)-1-Pyrroline-5-carboxylate <=> L-Proline. L-Proline + NAD+ <=> (S)-1-Pyrroline-5-carboxylate + NADH + H+ (R01248, EC 1.5.1.2). Catalysed by pyrroline-5-carboxylate reductase: LIV_0329, LIV_1338.
Phosphatidate <=> CDP-diacylglycerol. CTP + Phosphatidate <=> Diphosphate + CDP-diacylglycerol (R01799, EC 2.7.7.41). Catalysed by phosphatidate cytidylyltransferase: cdsA (LIV_1267).
Dihydrolipoylprotein <=> Enzyme N6-(dihydrolipoyl)lysine. Dihydrolipoylprotein + Lipoyl-carrier protein E2 <=> Glycine cleavage system H + Enzyme N6-(dihydrolipoyl)lysine (R12432, EC 2.3.1.204). Catalysed by lipoyl-[GcvH]:protein N-lipoyltransferase: LIV_2479.
L-Arogenate <=> L-Phenylalanine. L-Arogenate <=> L-Phenylalanine + H2O + CO2 (R00691, EC 4.2.1.51). Catalysed by prephenate dehydratase: LIV_1492.
gamma-L-Glutamyl-L-cysteine <=> Glutathione. ATP + gamma-L-Glutamyl-L-cysteine + Glycine <=> ADP + Orthophosphate + Glutathione (R00497, EC 6.3.2.3). Catalysed by glutamate---cysteine ligase / glutathione synthase: LIV_2726.
D-Glucose 1-phosphate <=> D-Glucose 6-phosphate (R08639, EC 5.4.2.2). Catalysed by phosphoglucomutase: LIV_2382.
UDP-N-acetyl-alpha-D-glucosamine <=> UDP-N-acetyl-D-mannosamine (R00420, EC 5.1.3.14). Catalysed by UDP-N-acetylglucosamine 2-epimerase (non-hydrolysing): LIV_2447.
D-Ribose 5-phosphate <=> 5-Phospho-alpha-D-ribose 1-diphosphate. ATP + D-Ribose 5-phosphate <=> AMP + 5-Phospho-alpha-D-ribose 1-diphosphate (R01049, EC 2.7.6.1). Catalysed by ribose-phosphate pyrophosphokinase: prs (LIV_0169), prs (LIV_0414).
D-Ribose 5-phosphate + D-Glyceraldehyde 3-phosphate + L-Glutamine <=> Pyridoxal phosphate. D-Ribose 5-phosphate + D-Glyceraldehyde 3-phosphate + L-Glutamine <=> Pyridoxal phosphate + L-Glutamate + 3 H2O + Orthophosphate (R10089, EC 4.3.3.6). Catalysed by pyridoxal 5'-phosphate synthase pdxS subunit: LIV_2091; pyridoxal 5'-phosphate synthase pdxT subunit: LIV_2092.
